Nitrogen metabolism in Salmonella enterica subsp enterica serovar Enteritidis str PT23
Subsystem of AGORA2 Salmonella enterica subsp enterica serovar Enteritidis str PT23, a genome-scale metabolic model of Salmonella enterica subsp enterica serovar Enteritidis str PT23, version 2.01. It holds 4 reactions and 4 genes.

- H2O + NAD+ + Ammonium <=> 2 H+ + Hydroxylamine + NADH in the cytosol. NADH:hydroxylamine oxidoreductase, encoded by SEE23_RS45385 or WP_000458786.1.
- NADH + 2 Nitric oxide + 2 O2 => H+ + NAD+ + 2 Nitrate in the cytosol. nitric oxide dioxygenase (EC 1.14.12.17), encoded by 696868.4.2146_88.peg. MetaNetX MNXR3849.
- NADPH + 2 Nitric oxide + 2 O2 => H+ + NADP+ + 2 Nitrate in the cytosol. nitric oxide dioxygenase (EC 1.14.12.17), encoded by 696868.4.2146_88.peg. MetaNetX MNXR3850.
- H2O + 2 H+ + (-)-Ureidoglycolate => CO2 + glyoxylate + 2 Ammonium in the cytosol. Ureidoglycolate hydrolase (EC 3.5.3.19), encoded by SEE23_RS25295. MetaNetX MNXR84388.

Genes: SEE23_RS45385, WP_000458786.1, 696868.4.2146_88.peg, SEE23_RS25295